Cholesterol metabolism in Bacillus cereus VDM006
Subsystem of AGORA2 Bacillus cereus VDM006, a genome-scale metabolic model of Bacillus cereus VDM006, version 2.01. It holds 5 reactions and 9 genes.

1. Dimethylallyltranstransferase, EC 2.5.1.1
   Dimethylallyl diphosphate + Isopentenyl diphosphate => Geranyl diphosphate + Diphosphate  (cytosol)
   Genes: KOW_RS26070 and (KOW_RS21090 or KOW_RS26070) and KOW_RS26070 and KOW_RS26070

2. Geranyltranstransferase, EC 2.5.1.10
   Geranyl diphosphate + Isopentenyl diphosphate => Farnesyl diphosphate + Diphosphate  (cytosol)
   Genes: (KOW_RS26070 and KOW_RS26070 and KOW_RS26070 and (KOW_RS26070 or KOW_RS21090)) or (KOW_RS21090 or KOW_RS26070)

3. Farnesyltranstransferase, EC 2.5.1.29
   Farnesyl diphosphate + Isopentenyl diphosphate => 2-trans,6-trans,10-trans-geranylgeranyl diphosphate(3-) + Diphosphate  (cytosol)
   Genes: KOW_RS26070 or KOW_RS26070 or (WP_016114094.1 or KOW_RS07170) or (KOW_RS07160 or WP_016114092.1)

4. Farnesyltranstransferase (Trans, Trans, Cis-Geranylgeranyl Diphosphate-Generating), EC 2.5.1.-
   Farnesyl diphosphate + Isopentenyl diphosphate => Diphosphate + trans,trans,cis-Geranylgeranyl diphosphate  (cytosol)
   Genes: KOW_RS19290

5. Squalene epoxidase (nad[c])
   proton + Nicotinamide adenine dinucleotide - reduced + O2 + squalene => (S)-2,3-epoxysqualene + Water + Nicotinamide adenine dinucleotide  (cytosol)
   Genes: WP_033671317.1 or WP_003206588.1

Genes: KOW_RS26070, KOW_RS21090, WP_016114094.1, KOW_RS07170, KOW_RS07160, WP_016114092.1, KOW_RS19290, WP_033671317.1, WP_003206588.1